Organism: Homo sapiens
Category: Metabolic

Description:
A triglyceride (TG, triacylglycerol, TAG, or triacylglyceride) is an ester derived from glycerol and three fatty acids. Triglycerides are the main constituents of body fat in humans and other animals, as well as vegetable fat. They are also present in the blood to enable the bidirectional transference of adipose fat and blood glucose from the liver, and are a major component of human skin oils. (Wikipedia) De novo biosynthesis of triglycerides is also known as the phosphatidic acid pathway, and it is mainly associated with the liver and adipose tissue. All membrane-localized enzymes are coloured dark green in the image. First, dihydroxyacetone phosphate (or glycerone phosphate) from glycolysis is used by the cytosolic enzyme glycerol-3-phosphate dehydrogenase [NAD(+)] to synthesize sn-glycerol 3-phosphate. Second, the mitochondrial outer membrane enzyme glycerol-3-phosphate acyltransferase esterifies an acyl-group to the sn-1 position of sn-glycerol 3-phosphate to form 1-acyl-sn-glycerol 3-phosphate (lysophosphatidic acid or LPA). The next three steps are localized to the endoplasmic reticulum membrane. The enzyme 1-acyl-sn-glycerol-3-phosphate acyltransferase converts LPA into phosphatidic acid (1,2-diacyl-sn-glycerol 3-phosphate) by esterifying an acyl-group to the sn-2 position of the glycerol backbone. Next, magnesium-dependent phosphatidate phosphatase catalyzes the conversion of phosphatidic acid into diacylglycerol. Last, the enzyme diacylglycerol O-acyltransferase synthesizes triacylglycerol from diacylglycerol and a fatty acyl-CoA.

Steps:
1. NADH + Dihydroxyacetone phosphate + Hydrogen Ion => NAD + Glycerol 3-phosphate; catalysed by Glycerol-3-phosphate dehydrogenase [NAD(+)], cytoplasmic (GPD1)
2. Myristoleoyl-CoA + Glycerol 3-phosphate => Coenzyme A + LPA(14:1(9Z)/0:0); catalysed by Glycerol-3-phosphate acyltransferase 1, mitochondrial (GPAM)
3. Dihomo-gamma-Linolenoyl-CoA + LPA(14:1(9Z)/0:0) => Coenzyme A + PA(14:1(9Z)/20:3(8Z,11Z,14Z)); catalysed by 1-acyl-sn-glycerol-3-phosphate acyltransferase alpha (AGPAT1)
4. PA(14:1(9Z)/20:3(8Z,11Z,14Z)) + Water => DG(14:1(9Z)/20:3(8Z,11Z,14Z)/0:0) + Phosphate; catalysed by Phosphatidate phosphatase LPIN1 (LPIN1)
5. DG(14:1(9Z)/20:3(8Z,11Z,14Z)/0:0) + Osbondoyl-CoA => Coenzyme A + TG(14:1(9Z)/20:3(8Z,11Z,14Z)/22:5(4Z,7Z,10Z,13Z,16Z)); catalysed by Diacylglycerol O-acyltransferase 1 (DGAT1)

Linked pathways:
Glycolysis via Dihydroxyacetone phosphate

Proteins:
Glycerol-3-phosphate acyltransferase 1, mitochondrial (GPAM, Q9HCL2); Glycerol-3-phosphate dehydrogenase [NAD(+)], cytoplasmic (GPD1, P21695); 1-acyl-sn-glycerol-3-phosphate acyltransferase alpha (AGPAT1, Q99943); Diacylglycerol O-acyltransferase 1 (DGAT1, O75907); Phosphatidate phosphatase LPIN1 (LPIN1, Q14693)

Metabolites:
Coenzyme A; DG(14:1(9Z)/20:3(8Z,11Z,14Z)/0:0); Dihomo-gamma-Linolenoyl-CoA; Dihydroxyacetone phosphate; Glycerol 3-phosphate; Hydrogen Ion; LPA(14:1(9Z)/0:0); Myristoleoyl-CoA; NAD; NADH; Osbondoyl-CoA; PA(14:1(9Z)/20:3(8Z,11Z,14Z)); Phosphate; TG(14:1(9Z)/20:3(8Z,11Z,14Z)/22:5(4Z,7Z,10Z,13Z,16Z)); Water

References:
PMID 18238778, PMID 21873652, PMID 16214399, PMID 8944226, PMID 24549054, PMID 7772607, PMID 14702039, PMID 17974005

Pathway: De Novo Triacylglycerol Biosynthesis TG(14:1(9Z)/20:3(8Z,11Z,14Z)/22:5(4Z,7Z,10Z,13Z,16Z)) (SMP0032593, PW033493)